Organism: Homo sapiens
Category: Metabolite Pathway / Metabolic

Description:
A triglyceride (TG, triacylglycerol, TAG, or triacylglyceride) is an ester derived from glycerol and three fatty acids. Triglycerides are the main constituents of body fat in humans and other animals, as well as vegetable fat. They are also present in the blood to enable the bidirectional transference of adipose fat and blood glucose from the liver, and are a major component of human skin oils. (Wikipedia) De novo biosynthesis of triglycerides is also known as the phosphatidic acid pathway, and it is mainly associated with the liver and adipose tissue. All membrane-localized enzymes are coloured dark green in the image. First, dihydroxyacetone phosphate (or glycerone phosphate) from glycolysis is used by the cytosolic enzyme glycerol-3-phosphate dehydrogenase [NAD(+)] to synthesize sn-glycerol 3-phosphate. Second, the mitochondrial outer membrane enzyme glycerol-3-phosphate acyltransferase esterifies an acyl-group to the sn-1 position of sn-glycerol 3-phosphate to form 1-acyl-sn-glycerol 3-phosphate (lysophosphatidic acid or LPA). The next three steps are localized to the endoplasmic reticulum membrane. The enzyme 1-acyl-sn-glycerol-3-phosphate acyltransferase converts LPA into phosphatidic acid (1,2-diacyl-sn-glycerol 3-phosphate) by esterifying an acyl-group to the sn-2 position of the glycerol backbone. Next, magnesium-dependent phosphatidate phosphatase catalyzes the conversion of phosphatidic acid into diacylglycerol. Last, the enzyme diacylglycerol O-acyltransferase synthesizes triacylglycerol from diacylglycerol and a fatty acyl-CoA.

Reactions and transport:
1. NADH + Dihydroxyacetone phosphate + Hydrogen Ion => NAD + Glycerol 3-phosphate; catalyst: Glycerol-3-phosphate dehydrogenase [NAD(+)], cytoplasmic (GPD1)
2. Anteisoheneicosanoyl-CoA + Glycerol 3-phosphate => Coenzyme A + LPA(a-21:0/0:0); catalyst: Glycerol-3-phosphate acyltransferase 1, mitochondrial (GPAM)
3. LPA(a-21:0/0:0) + Isoeicosanoyl-CoA => Coenzyme A + PA(a-21:0/i-20:0); catalyst: 1-acyl-sn-glycerol-3-phosphate acyltransferase alpha (AGPAT1)
4. Water + PA(a-21:0/i-20:0) => DG(a-21:0/i-20:0/0:0) + Phosphate; catalyst: Phosphatidate phosphatase LPIN1 (LPIN1)
5. DG(a-21:0/i-20:0/0:0) + Nonadecanoyl-CoA => Coenzyme A + TG(a-21:0/i-20:0/19:0); catalyst: Diacylglycerol O-acyltransferase 1 (DGAT1)

Linked pathways:
Glycolysis via Dihydroxyacetone phosphate

Proteins:
Glycerol-3-phosphate acyltransferase 1, mitochondrial (GPAM, Q9HCL2); Glycerol-3-phosphate dehydrogenase [NAD(+)], cytoplasmic (GPD1, P21695); 1-acyl-sn-glycerol-3-phosphate acyltransferase alpha (AGPAT1, Q99943); Diacylglycerol O-acyltransferase 1 (DGAT1, O75907); Phosphatidate phosphatase LPIN1 (LPIN1, Q14693)

Metabolites:
Anteisoheneicosanoyl-CoA; Coenzyme A; DG(a-21:0/i-20:0/0:0); Dihydroxyacetone phosphate; Glycerol 3-phosphate; Hydrogen Ion; Isoeicosanoyl-CoA; LPA(a-21:0/0:0); NAD; NADH; Nonadecanoyl-CoA; PA(a-21:0/i-20:0); Phosphate; TG(a-21:0/i-20:0/19:0); Water

References:
PMID 18238778, PMID 21873652, PMID 16214399, PMID 8944226, PMID 24549054, PMID 7772607, PMID 14702039, PMID 17974005

Pathway: De Novo Triacylglycerol Biosynthesis TG(a-21:0/i-20:0/19:0) (SMP0038627, PW039531)